One subsystem of iEco1344_EDL933 (laurashub/BMI206IndividualProject), a genome-scale metabolic model of an organism or community that the file does not name: 15 reactions and 16 genes.

- H+ + 2 Pyruvate → (S)-2-Acetolactate + CO2 in the cytosol. acetolactate synthase (EC 4.1.3.18), encoded by (Z0087 and Z0088) or (Z5164 and Z5165).
- (R)-2,3-Dihydroxy-3-methylbutanoate + Nicotinamide adenine dinucleotide phosphate ⇌ (S)-2-Acetolactate + H+ + Nicotinamide adenine dinucleotide phosphate - reduced in the cytosol. ketol-acid reductoisomerase (2,3-dihydroxy-3-methylbutanoate) (EC 1.1.1.86), encoded by Z5285.
- (R)-2,3-Dihydroxy-3-methylbutanoate → 3-Methyl-2-oxobutanoate + H2O in the cytosol. dihydroxy-acid dehydratase (2,3-dihydroxy-3-methylbutanoate) (EC 4.2.1.9), encoded by Z5282.
- 3-Methyl-2-oxobutanoate + Acetyl-CoA + H2O → 3-Carboxy-3-hydroxy-4-methylpentanoate + Coenzyme A + H+ in the cytosol. 2-isopropylmalate synthase (EC 4.1.3.12), encoded by Z0083.
- 2-Isopropylmaleate + H2O ⇌ 3-Carboxy-3-hydroxy-4-methylpentanoate in the cytosol. 2-isopropylmalate hydratase (EC 4.2.1.33), encoded by Z0080 and Z0081.
- 2-Oxoglutarate + L-Valine ⇌ 3-Methyl-2-oxobutanoate + L-Glutamate in the cytosol. valine transaminase (EC 2.6.1.42), encoded by Z5281.
- 2-Oxoglutarate + L-Isoleucine ⇌ (S)-3-Methyl-2-oxopentanoate + L-Glutamate in the cytosol. isoleucine transaminase (EC 2.6.1.42), encoded by Z5281.
- 4-Methyl-2-oxopentanoate + L-Glutamate → 2-Oxoglutarate + L-Leucine in the cytosol. leucine transaminase (irreversible) (EC 2.6.1.42), encoded by (Z5281) or (Z5652).
- 3-Carboxy-2-hydroxy-4-methylpentanoate + Nicotinamide adenine dinucleotide → 3-Carboxy-4-methyl-2-oxopentanoate + H+ + Nicotinamide adenine dinucleotide - reduced in the cytosol. 3-isopropylmalate dehydrogenase (EC 1.1.1.85), encoded by Z0082.
- 3-Carboxy-4-methyl-2-oxopentanoate + H+ → 4-Methyl-2-oxopentanoate + CO2 in the cytosol. 2-Oxo-4-methyl-3-carboxypentanoate decarboxylation, encoded by Z0082.
- 3-Carboxy-2-hydroxy-4-methylpentanoate ⇌ 2-Isopropylmaleate + H2O in the cytosol. 3-isopropylmalate dehydratase (EC 4.2.1.33), encoded by Z0080 and Z0081.
- L-Threonine → 2-Oxobutanoate + Ammonium in the cytosol. L-threonine deaminase, encoded by (Z4469) or (Z2857) or (Z4114) or (Z5283).
- 2-Oxobutanoate + H+ + Pyruvate → (S)-2-Aceto-2-hydroxybutanoate + CO2 in the cytosol. 2-aceto-2-hydroxybutanoate synthase, encoded by (Z5164 and Z5165) or (Z0087 and Z0088).
- (S)-2-Aceto-2-hydroxybutanoate + H+ + Nicotinamide adenine dinucleotide phosphate - reduced ⇌ (R)-2,3-Dihydroxy-3-methylpentanoate + Nicotinamide adenine dinucleotide phosphate in the cytosol. ketol-acid reductoisomerase (2-Acetolactate) (EC 1.1.1.86), encoded by Z5285.
- (R)-2,3-Dihydroxy-3-methylpentanoate → (S)-3-Methyl-2-oxopentanoate + H2O in the cytosol. Dihydroxy-acid dehydratase (2,3-dihydroxy-3-methylpentanoate), encoded by Z5282.

Subsystem: Valine, Leucine, and Isoleucine Metabolism